SRR9220790.asm1 (Gibbons-Lab/2021_microbiome_course_data): Transport, Outer Membrane Porin (part 1 of 2)
Organism: an organism or community that the file does not name
286 reactions and 12 genes.
The model file names no subsystems; reactions are grouped by the subsystem or pathway that their identifiers have in BiGG, VMH, KEGG or MetaCyc, so a group may be only a fragment of its pathway.

- (R)-Propane-1,2-diol [extracellular space] <=> (R)-Propane-1,2-diol [periplasm]. (R)-Propane-1,2-diol transport via diffusion (extracellular to periplasm), encoded by k141_115_25 or k141_15_21 or k141_218_20 or k141_257_1.
- (S)-Propane-1,2-diol [extracellular space] <=> (S)-Propane-1,2-diol [periplasm]. (S)-Propane-1,2-diol transport via diffusion (extracellular to periplasm), encoded by k141_115_25 or k141_15_21 or k141_218_20 or k141_257_1.
- 2',3'-Cyclic AMP [extracellular space] <=> 2',3'-Cyclic AMP [periplasm]. 23cAMP transport via diffusion (extracellular to periplasm), encoded by k141_115_25 or k141_140_68 or k141_15_21 or k141_218_20 or k141_257_1.
- 2',3'-Cyclic CMP [extracellular space] <=> 2',3'-Cyclic CMP [periplasm]. 23cCMP transport via diffusion (extracellular to periplasm), encoded by k141_115_25 or k141_140_68 or k141_15_21 or k141_218_20 or k141_257_1.
- 2',3'-Cyclic GMP [extracellular space] <=> 2',3'-Cyclic GMP [periplasm]. 23cGMP transport via diffusion (extracellular to periplasm), encoded by k141_115_25 or k141_140_68 or k141_15_21 or k141_218_20 or k141_257_1.
- 2',3'-Cyclic UMP [extracellular space] <=> 2',3'-Cyclic UMP [periplasm]. 23cUMP transport via diffusion (extracellular to periplasm), encoded by k141_115_25 or k141_140_68 or k141_15_21 or k141_218_20 or k141_257_1.
- 2,3-diaminopropionate [extracellular space] <=> 2,3-diaminopropionate [periplasm]. 2,3-diaminopropionate transport via diffusion, encoded by k141_115_25 or k141_140_68 or k141_15_21 or k141_218_20 or k141_257_1.
- Meso-2,6-Diaminoheptanedioate [extracellular space] <=> Meso-2,6-Diaminoheptanedioate [periplasm]. Meso-2,6-Diaminoheptanedioate transport via diffusion (extracellular to periplasm), encoded by k141_115_25 or k141_140_68 or k141_15_21 or k141_218_20 or k141_257_1.
- D-Glycerate 2-phosphate [extracellular space] <=> D-Glycerate 2-phosphate [periplasm]. D Glycerate 2 phosphate transport via diffusion extracellular to periplasm, encoded by k141_115_25 or k141_15_21 or k141_218_20 or k141_257_1.
- 3,4-Dihydroxyphenylacetaldehyde [extracellular space] <=> 3,4-Dihydroxyphenylacetaldehyde [periplasm]. Dihydroxyphenylacetaldehyde transport via diffusion (extracellular to periplasm), encoded by k141_115_25 or k141_140_68 or k141_15_21 or k141_218_20 or k141_257_1.
- 3 AMP [extracellular space] <=> 3 AMP [periplasm]. 3AMP transport via diffusion (extracellular to periplasm), encoded by k141_115_25 or k141_140_68 or k141_15_21 or k141_218_20 or k141_257_1.
- 3 CMP [extracellular space] <=> 3 CMP [periplasm]. 3CMP transport via diffusion (extracellular to periplasm), encoded by k141_115_25 or k141_140_68 or k141_15_21 or k141_218_20 or k141_257_1.
- Guanosine 3 phosphate [extracellular space] <=> Guanosine 3 phosphate [periplasm]. 3GMP transport via diffusion (extracellular to periplasm), encoded by k141_115_25 or k141_140_68 or k141_15_21 or k141_218_20 or k141_257_1.
- L-alanine-D-glutamate-meso-2,6-diaminoheptanedioate [extracellular space] <=> L-alanine-D-glutamate-meso-2,6-diaminoheptanedioate [periplasm]. LalaDgluMdap (tripeptide) transport via diffusion (extracellular to periplasm), encoded by k141_115_25 or k141_140_68 or k141_15_21 or k141_218_20 or k141_257_1.
- 3-Phospho-D-glycerate [extracellular space] <=> 3-Phospho-D-glycerate [periplasm]. 3 Phospho D glycerate transport via diffusion extracellular to periplasm, encoded by k141_115_25 or k141_15_21 or k141_218_20 or k141_257_1.
- 3 UMP [extracellular space] <=> 3 UMP [periplasm]. 3UMP transport via diffusion (extracellular to periplasm), encoded by k141_115_25 or k141_140_68 or k141_15_21 or k141_218_20 or k141_257_1.
- 3 Hydroxyphenylacetic acid C8H8O3 [extracellular space] <=> 3 Hydroxyphenylacetic acid C8H8O3 [periplasm]. 3 hydroxyphenylacetic acid transport via diffusion extracellular to periplasm, encoded by k141_115_25 or k141_15_21 or k141_218_20 or k141_257_1.
- 4-Hydroxyphenylacetaldehyde [extracellular space] <=> 4-Hydroxyphenylacetaldehyde [periplasm]. 4-hydroxyphenylacetaldehyde transport via diffusion (extracellular to periplasm), encoded by k141_115_25 or k141_140_68 or k141_15_21 or k141_218_20 or k141_257_1.
- L-alanine-D-glutamate-meso-2,6-diaminoheptanedioate-D-alanine [extracellular space] <=> L-alanine-D-glutamate-meso-2,6-diaminoheptanedioate-D-alanine [periplasm]. LalaDgluMdapDala (pentapeptide) transport via diffusion (extracellular to periplasm), encoded by k141_115_25 or k141_140_68 or k141_15_21 or k141_218_20 or k141_257_1.
- 4 Hydroxyphenylacetic acid C8H8O3 [extracellular space] <=> 4 Hydroxyphenylacetic acid C8H8O3 [periplasm]. 4 hydroxyphenylacetate transport via diffusion extracellular to periplasm, encoded by k141_115_25 or k141_15_21 or k141_218_20 or k141_257_1.
- 5-Dehydro-D-gluconate [extracellular space] <=> 5-Dehydro-D-gluconate [periplasm]. 5-Dehydro-D-gluconate transport via diffusion (extracellular to periplasm), encoded by k141_115_25 or k141_140_68 or k141_15_21 or k141_218_20 or k141_257_1.
- 5-Methylthio-D-ribose [extracellular space] <=> 5-Methylthio-D-ribose [periplasm]. 5-Methylthio-D-ribose transport via proton diffusion (extracellular to periplasm), encoded by k141_115_25 or k141_15_21 or k141_218_20 or k141_257_1.
- 4-Aminobutanoate [extracellular space] <=> 4-Aminobutanoate [periplasm]. 4-aminobutyrate transport via diffusion (extracellular to periplasm), encoded by k141_115_25 or k141_140_68 or k141_15_21 or k141_218_20 or k141_257_1.
- Acetoacetate [extracellular space] <=> Acetoacetate [periplasm]. Acetoacetate transport via diffusion (extracellular to periplasm), encoded by k141_115_25 or k141_15_21 or k141_218_20 or k141_257_1.
- Acetaldehyde [extracellular space] <=> Acetaldehyde [periplasm]. Acetaldehyde transport via diffusion (extracellular to periplasm), encoded by k141_115_25 or k141_140_68 or k141_15_21 or k141_218_20 or k141_257_1.
- N-Acetyl-D-galactosamine 1-phosphate [extracellular space] <=> N-Acetyl-D-galactosamine 1-phosphate [periplasm]. N-acetyl-D-galactosamine 1-phosphate transport via diffusion (extracellular to periplasm), encoded by k141_115_25 or k141_140_68 or k141_15_21 or k141_218_20 or k141_257_1.
- N-Acetyl-D-galactosamine [extracellular space] <=> N-Acetyl-D-galactosamine [periplasm]. N-acetyl-D-galactosamine transport via diffusion (extracellular to periplasm), encoded by k141_115_25 or k141_140_68 or k141_15_21 or k141_218_20 or k141_257_1.
- N-Acetyl-D-glucosamine 1-phosphate [extracellular space] <=> N-Acetyl-D-glucosamine 1-phosphate [periplasm]. N-acetyl-D-glucosamine 1-phosphate transport via diffusion (extracellular to periplasm), encoded by k141_115_25 or k141_140_68 or k141_15_21 or k141_218_20 or k141_257_1.
- N-Acetyl-D-glucosamine [extracellular space] <=> N-Acetyl-D-glucosamine [periplasm]. N-Acetyl-D-glucosamine transport via diffusion (extracellular to periplasm), encoded by k141_115_25 or k141_140_68 or k141_15_21 or k141_218_20 or k141_257_1.
- N-Acetyl-D-mannosamine [extracellular space] <=> N-Acetyl-D-mannosamine [periplasm]. N-acetyl-D-mannosamine transport via diffusion (extracellular to periplasm), encoded by k141_115_25 or k141_140_68 or k141_15_21 or k141_218_20 or k141_257_1.
- N-Acetylmuramate [extracellular space] => N-Acetylmuramate [periplasm]. N-acetylmuramate transport via diffusion (extracellular to periplasm), encoded by k141_115_25 or k141_140_68 or k141_15_21 or k141_218_20 or k141_257_1.
- Cis-Aconitate [extracellular space] <=> Cis-Aconitate [periplasm]. Cisaconitat transport via diffusion extracellular to periplasm, encoded by k141_115_25 or k141_15_21 or k141_218_20 or k141_257_1.
- O-Acetyl-L-serine [extracellular space] <=> O-Acetyl-L-serine [periplasm]. O-Acetyl-L-serine transport via diffusion (extracellular to periplasm), encoded by k141_115_25 or k141_140_68 or k141_15_21 or k141_218_20 or k141_257_1.
- Acetate [extracellular space] <=> Acetate [periplasm]. Acetate transport via diffusion (extracellular to periplasm), encoded by k141_115_25 or k141_140_68 or k141_15_21 or k141_218_20 or k141_257_1.
- Adenine [extracellular space] <=> Adenine [periplasm]. Adenine transport via diffusion (extracellular to periplasm), encoded by k141_115_25 or k141_140_68 or k141_15_21 or k141_218_20 or k141_257_1.
- 2-Aminoethylphosphonate [extracellular space] <=> 2-Aminoethylphosphonate [periplasm]. AEP transport via diffusion extracellular to periplasm, encoded by k141_115_25 or k141_15_21 or k141_218_20 or k141_257_1.
- Agmatine [extracellular space] <=> Agmatine [periplasm]. Agmatine transport via diffusion (extracellular to periplasm), encoded by k141_115_25 or k141_140_68 or k141_15_21 or k141_218_20 or k141_257_1.
- Aminoimidazole-riboside [extracellular space] <=> Aminoimidazole-riboside [periplasm]. Aminoimidazole riboside transport via diffusion extracellular to periplasm, encoded by k141_115_25 or k141_15_21 or k141_218_20 or k141_257_1.
- 2-Oxoglutarate [extracellular space] <=> 2-Oxoglutarate [periplasm]. Alpha-ketoglutarate transport via diffusion (extracellular to periplasm), encoded by k141_115_25 or k141_140_68 or k141_15_21 or k141_218_20 or k141_257_1.
- D-Alanyl-D-alanine [extracellular space] <=> D-Alanyl-D-alanine [periplasm]. D-alanyl-D-alanine (DalaDala) transport via diffusion (extracellular to periplasm), encoded by k141_115_25 or k141_140_68 or k141_15_21 or k141_218_20 or k141_257_1.
- L-Alanine [extracellular space] <=> L-Alanine [periplasm]. L-alanine transport via diffusion (extracellular to periplasm), encoded by k141_115_25 or k141_140_68 or k141_15_21 or k141_218_20 or k141_257_1.
- Allantoin [extracellular space] <=> Allantoin [periplasm]. Allantoin transport via diffusion (extracellular to periplasm), encoded by k141_115_25 or k141_15_21 or k141_218_20 or k141_257_1.
- D-Allose [extracellular space] <=> D-Allose [periplasm]. Allose transport via diffusion (extracellular to periplasm), encoded by k141_115_25 or k141_140_68 or k141_15_21 or k141_218_20 or k141_257_1.
- AMP [extracellular space] <=> AMP [periplasm]. AMP transport via diffusion (extracellular to periplasm), encoded by k141_115_25 or k141_140_68 or k141_15_21 or k141_218_20 or k141_257_1.
- N-Acetyl-D-glucosamine(anhydrous)N-Acetylmuramic acid [extracellular space] <=> N-Acetyl-D-glucosamine(anhydrous)N-Acetylmuramic acid [periplasm]. GlcNAc-anhMurNAc transport via diffusion (extracellular to periplasm), encoded by k141_115_25 or k141_140_68 or k141_15_21 or k141_218_20 or k141_257_1.
- Arbutin [extracellular space] => Arbutin [periplasm]. Arbutin transport via diffusion (extracellular to periplasm), encoded by k141_115_25 or k141_15_21 or k141_218_20 or k141_257_1.
- L-Arabinose [extracellular space] <=> L-Arabinose [periplasm]. L-arabinose transport via diffusion (extracellular to periplasm), encoded by k141_115_25 or k141_140_68 or k141_15_21 or k141_218_20 or k141_257_1.
- L-Arginine [extracellular space] <=> L-Arginine [periplasm]. L-arginine transport via diffusion (extracellular to periplasm), encoded by k141_115_25 or k141_140_68 or k141_15_21 or k141_218_20 or k141_257_1.
- L-Ascorbate [extracellular space] <=> L-Ascorbate [periplasm]. L-ascorbate transport via diffusion (extracellular to periplasm), encoded by k141_115_25 or k141_140_68 or k141_15_21 or k141_218_20 or k141_257_1.
- L-Asparagine [extracellular space] <=> L-Asparagine [periplasm]. L-asparagine transport via diffusion (extracellular to periplasm), encoded by k141_115_25 or k141_140_68 or k141_15_21 or k141_218_20 or k141_257_1.
- Arsenite [extracellular space] <=> Arsenite [periplasm]. Arsenite transport via diffusion (extracellular to periplasm), encoded by k141_115_25 or k141_140_68 or k141_15_21 or k141_218_20 or k141_257_1.
- L-Aspartate [extracellular space] <=> L-Aspartate [periplasm]. L-aspartate transport via diffusion (extracellular to periplasm), encoded by k141_115_25 or k141_140_68 or k141_15_21 or k141_218_20 or k141_257_1.
- Beta-Alanine [extracellular space] <=> Beta-Alanine [periplasm]. Beta-alanine transport via diffusion (extracellular to periplasm), encoded by k141_115_25 or k141_140_68 or k141_15_21 or k141_218_20 or k141_257_1.
- Biotin [extracellular space] <=> Biotin [periplasm]. Biotin transport via diffusion (extracellular to periplasm), encoded by k141_115_25 or k141_15_21 or k141_218_20 or k141_257_1.
- Butanesulfonate [extracellular space] <=> Butanesulfonate [periplasm]. Butanesulfonate transport via diffusion (extracellular to periplasm), encoded by k141_115_25 or k141_140_68 or k141_15_21 or k141_218_20 or k141_257_1.
- Butyrate (n-C4:0) [extracellular space] <=> Butyrate (n-C4:0) [periplasm]. Butyrate transport via diffusion (extracellular to periplasm), encoded by k141_115_25 or k141_140_68 or k141_15_21 or k141_218_20 or k141_257_1.
- Calcium [extracellular space] <=> Calcium [periplasm]. Calcium (Ca+2) transport via diffusion (extracellular to periplasm) (EC 3.6.3.8), encoded by k141_115_25 or k141_140_68 or k141_15_21 or k141_218_20 or k141_257_1.
- Cadmium [extracellular space] <=> Cadmium [periplasm]. Cadmium (Cd+2) transport via diffusion (extracellular to periplasm), encoded by k141_115_25 or k141_140_68 or k141_15_21 or k141_218_20 or k141_257_1.
- Cys Gly [extracellular space] <=> Cys Gly [periplasm]. L-Cysteinylglycine transport via diffusion (extracellular to periplasm), encoded by k141_115_25 or k141_140_68 or k141_15_21 or k141_218_20 or k141_257_1.
- Choline [extracellular space] <=> Choline [periplasm]. Choline transport via diffusion (extracellular to periplasm), encoded by k141_115_25 or k141_140_68 or k141_15_21 or k141_218_20 or k141_257_1.
- N,N'-diacetylchitobiose [extracellular space] <=> N,N'-diacetylchitobiose [periplasm]. Chitobiose transport via diffusion (extracellular to periplasm), encoded by k141_115_25 or k141_15_21 or k141_218_20 or k141_257_1 or k141_264_35.
- Citrate [extracellular space] <=> Citrate [periplasm]. Citrate transport via diffusion (extracellular to periplasm), encoded by k141_115_25 or k141_15_21 or k141_218_20 or k141_257_1.
- Cellobiose [extracellular space] <=> Cellobiose [periplasm]. Cellobiose transport transport via diffusion extracellular to periplasm, encoded by k141_115_25 or k141_15_21 or k141_218_20 or k141_257_1.
- Chloride [extracellular space] <=> Chloride [periplasm]. Chloride (Cl-1) transport via diffusion (extracellular to periplasm), encoded by k141_115_25 or k141_140_68 or k141_15_21 or k141_218_20 or k141_257_1.
- CMP [extracellular space] <=> CMP [periplasm]. CMP transport via diffusion (extracellular to periplasm), encoded by k141_115_25 or k141_140_68 or k141_15_21 or k141_218_20 or k141_257_1.
- Chloramphenicol [extracellular space] <=> Chloramphenicol [periplasm]. Chloramphenicol transport via diffusion (extracellular to periplasm), encoded by k141_115_25 or k141_15_21 or k141_218_20 or k141_257_1.
- CO2 [extracellular space] <=> CO2 [periplasm]. CO2 transport via diffusion (extracellular to periplasm), encoded by k141_115_25 or k141_140_68 or k141_15_21 or k141_218_20 or k141_257_1 (can also be spontaneous).
- Co2+ [extracellular space] <=> Co2+ [periplasm]. Cobalt (Co+2) transport via diffusion (extracellular to periplasm), encoded by k141_115_25 or k141_140_68 or k141_15_21 or k141_218_20 or k141_257_1.
- L-Carnitine [extracellular space] <=> L-Carnitine [periplasm]. L-carnitine transport via diffusion (extracellular to periplasm), encoded by k141_115_25 or k141_140_68 or k141_15_21 or k141_218_20 or k141_257_1.
- Cytosine [extracellular space] <=> Cytosine [periplasm]. Cytosine transport via diffusion (extracellular to periplasm), encoded by k141_115_25 or k141_140_68 or k141_15_21 or k141_218_20 or k141_257_1.
- Copper [extracellular space] <=> Copper [periplasm]. Copper (Cu+2) transport via diffusion (extracellular to periplasm), encoded by k141_115_25 or k141_140_68 or k141_15_21 or k141_218_20 or k141_257_1.
- Cu+ [extracellular space] <=> Cu+ [periplasm]. Copper (Cu+1) transport via diffusion (extracellular to periplasm), encoded by k141_115_25 or k141_140_68 or k141_15_21 or k141_218_20 or k141_257_1.
- Hydrogen cyanide [extracellular space] <=> Hydrogen cyanide [periplasm]. Cyanide transport via diffusion (extracellular to periplasm), encoded by k141_115_25 or k141_140_68 or k141_15_21 or k141_218_20 or k141_257_1.
- Cyanate [extracellular space] <=> Cyanate [periplasm]. Cyanate transport via diffusion (extracellular to periplasm), encoded by k141_115_25 or k141_140_68 or k141_15_21 or k141_218_20 or k141_257_1.
- D-Cysteine [extracellular space] <=> D-Cysteine [periplasm]. D-cysteine transport via diffusion (extracellular to periplasm), encoded by k141_115_25 or k141_140_68 or k141_15_21 or k141_218_20 or k141_257_1.
- L-Cysteine [extracellular space] <=> L-Cysteine [periplasm]. L-cysteine transport via diffusion (extracellular to periplasm), encoded by k141_115_25 or k141_140_68 or k141_15_21 or k141_218_20 or k141_257_1.
- Cytidine [extracellular space] <=> Cytidine [periplasm]. Cytidine transport via diffusion (extracellular to periplasm), encoded by k141_115_25 or k141_140_68 or k141_15_21 or k141_218_20 or k141_257_1.
- D-Alanine [extracellular space] <=> D-Alanine [periplasm]. D-Alanine transport via diffusion (extracellular to periplasm), encoded by k141_115_25 or k141_140_68 or k141_15_21 or k141_218_20 or k141_257_1.
- DAMP [extracellular space] <=> DAMP [periplasm]. DAMP transport via diffusion (extracellular to periplasm), encoded by k141_115_25 or k141_140_68 or k141_15_21 or k141_218_20 or k141_257_1.
- 1,5-Diaminopentane [extracellular space] <=> 1,5-Diaminopentane [periplasm]. 1,5-Diaminopentane transport via diffusion (extracellular to periplasm), encoded by k141_115_25 or k141_140_68 or k141_15_21 or k141_218_20 or k141_257_1.
- D Arabinose [extracellular space] <=> D Arabinose [periplasm]. D-arabinose transport via diffusion (extracellular to periplasm), encoded by k141_115_25 or k141_15_21 or k141_218_20 or k141_257_1.
- Decanoate (n-C10:0) [extracellular space] <=> Decanoate (n-C10:0) [periplasm]. Decanoate transport via diffusion (extracellular to periplasm), encoded by k141_115_25 or k141_140_68 or k141_15_21 or k141_218_20 or k141_257_1.
- DCMP [extracellular space] <=> DCMP [periplasm]. DCMP transport via diffusion (extracellular to periplasm), encoded by k141_115_25 or k141_140_68 or k141_15_21 or k141_218_20 or k141_257_1.
- 2-Dehydro-3-deoxy-D-gluconate [extracellular space] <=> 2-Dehydro-3-deoxy-D-gluconate [periplasm]. 2-dehydro-3-deoxy-D-gluconate transport via diffusion (extracellular to periplasm), encoded by k141_115_25 or k141_140_68 or k141_15_21 or k141_218_20 or k141_257_1.
- DGMP [extracellular space] <=> DGMP [periplasm]. DGMP transport via diffusion (extracellular to periplasm), encoded by k141_115_25 or k141_140_68 or k141_15_21 or k141_218_20 or k141_257_1.
- Deoxyguanosine [extracellular space] <=> Deoxyguanosine [periplasm]. Deoxyguanosine transport via diffusion (extracellular to periplasm), encoded by k141_115_25 or k141_140_68 or k141_15_21 or k141_218_20 or k141_257_1.
- Dihydroxyacetone [extracellular space] <=> Dihydroxyacetone [periplasm]. Dihydroxyacetone transport via diffusion (extracellular to periplasm), encoded by k141_115_25 or k141_140_68 or k141_15_21 or k141_218_20 or k141_257_1.
- DIMP C10H12N4O7P [extracellular space] <=> DIMP C10H12N4O7P [periplasm]. DIMP transport via diffusion (extracellular to periplasm), encoded by k141_115_25 or k141_140_68 or k141_15_21 or k141_218_20 or k141_257_1.
- Deoxyinosine [extracellular space] <=> Deoxyinosine [periplasm]. Deoxyinosine transport via diffusion (extracellular to periplasm), encoded by k141_115_25 or k141_140_68 or k141_15_21 or k141_218_20 or k141_257_1.
- Dimethyl sulfoxide [extracellular space] <=> Dimethyl sulfoxide [periplasm]. Dimethyl sulfoxide transport via diffusion (extracellular to periplasm), encoded by k141_115_25 or k141_140_68 or k141_15_21 or k141_218_20 or k141_257_1.
- Dimethyl sulfide [extracellular space] <=> Dimethyl sulfide [periplasm]. Dimethyl sulfide transport via diffusion (extracellular to periplasm), encoded by k141_115_25 or k141_140_68 or k141_15_21 or k141_218_20 or k141_257_1.
- Dopamine [extracellular space] <=> Dopamine [periplasm]. Dopamine transport via diffusion (extracellular to periplasm), encoded by k141_115_25 or k141_140_68 or k141_15_21 or k141_218_20 or k141_257_1.
- Doxorubicin [extracellular space] <=> Doxorubicin [periplasm]. Doxorubicin transport via diffusion (extracellular to periplasm), encoded by k141_115_25 or k141_15_21 or k141_218_20 or k141_257_1.
- Deoxyribose [extracellular space] <=> Deoxyribose [periplasm]. Deoxyribose transport via diffusion extracellular to periplasm, encoded by k141_115_25 or k141_15_21 or k141_218_20 or k141_257_1.
- D-Serine [extracellular space] <=> D-Serine [periplasm]. D-serine transport via diffusion (extracellular to periplasm), encoded by k141_115_25 or k141_140_68 or k141_15_21 or k141_218_20 or k141_257_1.
- DTMP [extracellular space] <=> DTMP [periplasm]. DTMP transport via diffusion (extracellular to periplasm), encoded by k141_115_25 or k141_140_68 or k141_15_21 or k141_218_20 or k141_257_1.
- DUMP [extracellular space] <=> DUMP [periplasm]. DUMP transport via diffusion (extracellular to periplasm), encoded by k141_115_25 or k141_140_68 or k141_15_21 or k141_218_20 or k141_257_1.
- D-Xylonate [extracellular space] <=> D-Xylonate [periplasm]. D-xylonate transport via diffusion (extracellular), encoded by k141_115_25 or k141_15_21 or k141_257_1.
- D-Lactate [extracellular space] <=> D-Lactate [periplasm]. D-lactate transport via diffusion (extracellular to periplasm), encoded by k141_115_25 or k141_140_68 or k141_15_21 or k141_218_20 or k141_257_1.
- Ethanolamine [extracellular space] <=> Ethanolamine [periplasm]. Ethanolamine transport via diffusion (extracellular), encoded by k141_115_25 or k141_140_68 or k141_15_21 or k141_218_20 or k141_257_1.
- Ethanesulfonate [extracellular space] <=> Ethanesulfonate [periplasm]. Ethanesulfonate transport via diffusion (extracellular to periplasm), encoded by k141_115_25 or k141_140_68 or k141_15_21 or k141_218_20 or k141_257_1.
- Ethanol [extracellular space] <=> Ethanol [periplasm]. Ethanol transport via diffusion (extracellular to periplasm), encoded by k141_115_25 or k141_140_68 or k141_15_21 or k141_218_20 or k141_257_1.
- D-Fructose 6-phosphate [extracellular space] <=> D-Fructose 6-phosphate [periplasm]. Fructose 6-phosphate transport via diffusion (extracellular to periplasm), encoded by k141_115_25 or k141_140_68 or k141_15_21 or k141_218_20 or k141_257_1.
- Formaldehyde [extracellular space] <=> Formaldehyde [periplasm]. Formaldehyde transport via diffusion (extracellular to periplasm), encoded by k141_115_25 or k141_140_68 or k141_15_21 or k141_218_20 or k141_257_1.
- Fe2+ [extracellular space] <=> Fe2+ [periplasm]. Iron (II) transport via diffusion (extracellular to periplasm), encoded by k141_115_25 or k141_140_68 or k141_15_21 or k141_163_68 or k141_218_20 or k141_257_1.
- Iron (Fe3+) [extracellular space] <=> Iron (Fe3+) [periplasm]. Iron (III) transport via diffusion (extracellular to periplasm), encoded by k141_115_25 or k141_140_68 or k141_15_21 or k141_218_20 or k141_257_1.
- Formamide [extracellular space] <=> Formamide [periplasm]. Formamide transport via diffusion extracellular to periplasm, encoded by k141_115_25 or k141_15_21 or k141_218_20 or k141_257_1.
- Formate [extracellular space] <=> Formate [periplasm]. Formate transport via diffusion (extracellular to periplasm), encoded by k141_115_25 or k141_140_68 or k141_15_21 or k141_218_20 or k141_257_1.
- Fructoselysine [extracellular space] <=> Fructoselysine [periplasm]. Fructoselysine transporter via diffusion (extracellular), encoded by k141_115_25 or k141_140_68 or k141_15_21 or k141_218_20 or k141_257_1.
- D-Fructuronate [extracellular space] <=> D-Fructuronate [periplasm]. D-fructuronate transport via diffusion (extracellular), encoded by k141_115_25 or k141_140_68 or k141_15_21 or k141_218_20 or k141_257_1.
- D-Fructose [extracellular space] <=> D-Fructose [periplasm]. D-fructose transport via diffusion (extracellular to periplasm), encoded by k141_115_25 or k141_140_68 or k141_15_21 or k141_218_20 or k141_257_1.
- L-Fucose [extracellular space] <=> L-Fucose [periplasm]. L-fucose transport via diffusion (extracellular to periplasm), encoded by k141_115_25 or k141_140_68 or k141_15_21 or k141_218_20 or k141_257_1.
- Fumarate [extracellular space] <=> Fumarate [periplasm]. Fumarate transport via diffusion (extracellular to periplasm), encoded by k141_115_25 or k141_140_68 or k141_15_21 or k141_218_20 or k141_257_1.
- Fusidic acid [extracellular space] <=> Fusidic acid [periplasm]. Fusidic acid transport via diffusion (extracellular to periplasm), encoded by k141_115_25 or k141_15_21 or k141_218_20 or k141_257_1.
- D-Glucose 1-phosphate [extracellular space] <=> D-Glucose 1-phosphate [periplasm]. D-glucose 1-phosphate transport via diffusion, encoded by k141_115_25 or k141_140_68 or k141_15_21 or k141_218_20 or k141_257_1.
- Sn-Glycero-3-phosphocholine [extracellular space] <=> Sn-Glycero-3-phosphocholine [periplasm]. Glycero-3-phosphocholine transport via diffusion (extracellular to periplasm), encoded by k141_115_25 or k141_140_68 or k141_15_21 or k141_218_20 or k141_257_1.
- Sn-Glycero-3-phosphoethanolamine [extracellular space] <=> Sn-Glycero-3-phosphoethanolamine [periplasm]. Glycero-3-phosphoethanolamine transport via diffusion (extracellular to periplasm), encoded by k141_115_25 or k141_140_68 or k141_15_21 or k141_218_20 or k141_257_1.
- Glycerophosphoglycerol [extracellular space] <=> Glycerophosphoglycerol [periplasm]. Glycerophoglycerol transport via diffusion (extracellular to periplasm), encoded by k141_115_25 or k141_140_68 or k141_15_21 or k141_218_20 or k141_257_1.
- Sn-Glycero-3-phospho-1-inositol [extracellular space] <=> Sn-Glycero-3-phospho-1-inositol [periplasm]. Glycero-3-phospho-1-inositol transport via diffusion (extracellular to periplasm), encoded by k141_115_25 or k141_140_68 or k141_15_21 or k141_218_20 or k141_257_1.
- Glycerophosphoserine [extracellular space] <=> Glycerophosphoserine [periplasm]. Glycerophosphserine transport via diffusion (extracellular to periplasm), encoded by k141_115_25 or k141_140_68 or k141_15_21 or k141_218_20 or k141_257_1.
- D-Glucose 6-phosphate [extracellular space] <=> D-Glucose 6-phosphate [periplasm]. Glucose 6-phosphate transport via diffusion (extracellular to periplasm), encoded by k141_115_25 or k141_140_68 or k141_15_21 or k141_218_20 or k141_257_1.
- Alpha-D-Galactose 1-phosphate [extracellular space] <=> Alpha-D-Galactose 1-phosphate [periplasm]. D-galactose 1-phosphate transport via diffusion (extracellular to periplasm), encoded by k141_115_25 or k141_140_68 or k141_15_21 or k141_218_20 or k141_257_1.
- D Galactosamine C6H13NO5 [extracellular space] <=> D Galactosamine C6H13NO5 [periplasm]. D Galactosamine transport transport via diffusion extracellular to periplasm, encoded by k141_115_25 or k141_15_21 or k141_218_20 or k141_257_1.
- Beta D-Galactose [extracellular space] <=> Beta D-Galactose [periplasm]. Beta D-galactose transport via diffusion (extracellular to periplasm), encoded by k141_115_25 or k141_140_68 or k141_15_21 or k141_218_20 or k141_257_1.
- L-Galactonate [extracellular space] <=> L-Galactonate [periplasm]. L-galactonate transport via diffusion (extracellular to periplasm), encoded by k141_115_25 or k141_140_68 or k141_15_21 or k141_218_20 or k141_257_1.
- D-Galactonate [extracellular space] <=> D-Galactonate [periplasm]. D-galactonate transport via diffusion (extracellular to periplasm), encoded by k141_115_25 or k141_140_68 or k141_15_21 or k141_218_20 or k141_257_1.
- D-Galactarate [extracellular space] <=> D-Galactarate [periplasm]. D-galactarte transport via diffusion (extracellular to periplasm), encoded by k141_115_25 or k141_140_68 or k141_15_21 or k141_218_20 or k141_257_1.
- Galactitol [extracellular space] <=> Galactitol [periplasm]. Galactitol transport via diffusion (extracellular to periplasm), encoded by k141_115_25 or k141_140_68 or k141_15_21 or k141_218_20 or k141_257_1.
- D-Galacturonate [extracellular space] <=> D-Galacturonate [periplasm]. D-galacturonate transport via diffusion (extracellular to periplasm), encoded by k141_115_25 or k141_140_68 or k141_15_21 or k141_218_20 or k141_257_1.
- D-Galactose [extracellular space] <=> D-Galactose [periplasm]. D-galactose transport via diffusion (extracellular to periplasm), encoded by k141_115_25 or k141_140_68 or k141_15_21 or k141_218_20 or k141_257_1.
- D-Glucosamine 6-phosphate [extracellular space] <=> D-Glucosamine 6-phosphate [periplasm]. D-glucosamine 6-phosphate transport via diffusion (extracellular to periplasm), encoded by k141_115_25 or k141_140_68 or k141_15_21 or k141_218_20 or k141_257_1.
- D-Glucosamine [extracellular space] <=> D-Glucosamine [periplasm]. D-glucosamine transport via diffusion (extracellular to periplasm), encoded by k141_115_25 or k141_140_68 or k141_15_21 or k141_218_20 or k141_257_1.
- Gamma-butyrobetaine [extracellular space] <=> Gamma-butyrobetaine [periplasm]. Gamma-butyrobetaine transport via diffusion (extracellular to periplasm), encoded by k141_115_25 or k141_15_21 or k141_218_20 or k141_257_1.
- GDP [extracellular space] <=> GDP [periplasm]. GDP transport via diffusion (extracellular to periplasm), encoded by k141_115_25 or k141_140_68 or k141_15_21 or k141_218_20 or k141_257_1.
- D-Gluconate [extracellular space] <=> D-Gluconate [periplasm]. D-gluconate transport via diffusion (extracellular to periplasm), encoded by k141_115_25 or k141_140_68 or k141_15_21 or k141_218_20 or k141_257_1.
- D-Glucarate [extracellular space] <=> D-Glucarate [periplasm]. D-glucarate transport via diffusion (extracellular to periplasm), encoded by k141_115_25 or k141_140_68 or k141_15_21 or k141_218_20 or k141_257_1.
- D-Glucuronate 1-phosphate [extracellular space] <=> D-Glucuronate 1-phosphate [periplasm]. D-glucuronate 1-phosphate transport via diffusion (extracellular to periplasm), encoded by k141_115_25 or k141_140_68 or k141_15_21 or k141_218_20 or k141_257_1.
- D-Glucuronate [extracellular space] <=> D-Glucuronate [periplasm]. D-glucuronat transport via diffusion (extracellular to periplasm), encoded by k141_115_25 or k141_140_68 or k141_15_21 or k141_218_20 or k141_257_1.
- D-Glucose [extracellular space] <=> D-Glucose [periplasm]. Glucose transport via diffusion (extracellular to periplasm), encoded by k141_115_25 or k141_15_21 or k141_218_20 or k141_257_1.
- L-Glutamine [extracellular space] <=> L-Glutamine [periplasm]. L-glutamine transport via diffusion (extracellular to periplasm), encoded by k141_115_25 or k141_140_68 or k141_15_21 or k141_218_20 or k141_257_1.
- L-Glutamate [extracellular space] <=> L-Glutamate [periplasm]. L-glutamate transport via diffusion (extracellular to periplasm), encoded by k141_115_25 or k141_140_68 or k141_15_21 or k141_218_20 or k141_257_1.